One subsystem of Lactobacillus casei BL23 (Tjmoutinho/Lactobacillus), a genome-scale metabolic model of Lacticaseibacillus casei BL23: 112 reactions and 121 genes.
The model file names no subsystems; reactions are grouped by the subsystem or pathway that their identifiers have in BiGG, VMH, KEGG or MetaCyc, so a group may be only a fragment of its pathway.

1. hydrogenase (ubiquinone-8: 2 protons), EC 1.18.99.1
   2 H+ [cytosol] + H2 [cytosol] + Ubiquinone-8 [cytosol] => 2 H+ [extracellular] + Ubiquinol-8 [cytosol]
   Genes: 543734_._4_._peg_._13 or 543734_._4_._peg_._14 or 543734_._4_._peg_._2272

2. L-methionine R-oxide transport via ABC system
   H2O [cytosol] + ATP [cytosol] + L-methionine R-oxide [extracellular] => ADP [cytosol] + Phosphate [cytosol] + H+ [cytosol] + L-methionine R-oxide [cytosol]
   Genes: (543734_._4_._peg_._1308 or 543734_._4_._peg_._1309 or 543734_._4_._peg_._463) and 543734_._4_._peg_._1311

3. Lead (Pb+2) ABC transporter
   H2O [cytosol] + ATP [cytosol] + Pb [cytosol] => ADP [cytosol] + Phosphate [cytosol] + H+ [cytosol] + Pb [extracellular]
   Genes: 543734_._4_._peg_._103 or 543734_._4_._peg_._1866 or 543734_._4_._peg_._58

4. glycine transport in/out via proton symport, EC 2.A.3.1.-
   Glycine [extracellular] + H+ [extracellular] <=> Glycine [cytosol] + H+ [cytosol]
   Genes: 543734_._4_._peg_._1113

5. oligopeptide-transporting ATPase, EC 3.6.3.23, 3.A.1.5.-
   H2O [cytosol] + ATP [cytosol] + L-alanylglycine [extracellular] => ADP [cytosol] + Phosphate [cytosol] + H+ [cytosol] + L-alanylglycine [cytosol]
   Genes: (543734_._4_._peg_._1733 or 543734_._4_._peg_._1999 or 543734_._4_._peg_._2131) or (543734_._4_._peg_._1730 or 543734_._4_._peg_._2002 or 543734_._4_._peg_._2133) or (543734_._4_._peg_._1734 or 543734_._4_._peg_._2000 or 543734_._4_._peg_._2132) or (543734_._4_._peg_._1336 or 543734_._4_._peg_._160 or 543734_._4_._peg_._1729 or 543734_._4_._peg_._2037 or 543734_._4_._peg_._2135 or 543734_._4_._peg_._2874 or 543734_._4_._peg_._293)

6. Dipeptide transport via ABC system (ala-thr), EC 3.A.1.5.-
   H2O [cytosol] + ATP [cytosol] + ala-L-Thr-L [extracellular] => ADP [cytosol] + Phosphate [cytosol] + H+ [cytosol] + ala-L-Thr-L [cytosol]
   Genes: (543734_._4_._peg_._1733 or 543734_._4_._peg_._1999 or 543734_._4_._peg_._2131) or (543734_._4_._peg_._1730 or 543734_._4_._peg_._2002 or 543734_._4_._peg_._2133) or (543734_._4_._peg_._1734 or 543734_._4_._peg_._2000 or 543734_._4_._peg_._2132) or (543734_._4_._peg_._1336 or 543734_._4_._peg_._160 or 543734_._4_._peg_._1729 or 543734_._4_._peg_._2037 or 543734_._4_._peg_._2135 or 543734_._4_._peg_._2874 or 543734_._4_._peg_._293)

7. Dipeptide transport via ABC system (ala-glu), EC 3.A.1.5.-
   H2O [cytosol] + ATP [cytosol] + ala-L-glu-L [extracellular] => ADP [cytosol] + Phosphate [cytosol] + H+ [cytosol] + ala-L-glu-L [cytosol]
   Genes: (543734_._4_._peg_._1733 or 543734_._4_._peg_._1999 or 543734_._4_._peg_._2131) or (543734_._4_._peg_._1730 or 543734_._4_._peg_._2002 or 543734_._4_._peg_._2133) or (543734_._4_._peg_._1734 or 543734_._4_._peg_._2000 or 543734_._4_._peg_._2132) or (543734_._4_._peg_._1336 or 543734_._4_._peg_._160 or 543734_._4_._peg_._1729 or 543734_._4_._peg_._2037 or 543734_._4_._peg_._2135 or 543734_._4_._peg_._2874 or 543734_._4_._peg_._293)

8. salicin transport via PEP:Pyr PTS
   Phosphoenolpyruvate [cytosol] + Salicin [extracellular] <=> Pyruvate [cytosol] + Salicin-6P [cytosol]
   Genes: (543734_._4_._peg_._1187 or 543734_._4_._peg_._2254) and (543734_._4_._peg_._1187 or 543734_._4_._peg_._2254) and (543734_._4_._peg_._1187 or 543734_._4_._peg_._2254) and 543734_._4_._peg_._1881

9. D-glucosamine transport via PEP:Pyr PTS
   Phosphoenolpyruvate [cytosol] + GLUM [extracellular] <=> Pyruvate [cytosol] + D-Glucosamine phosphate [cytosol]
   Genes: 543734_._4_._peg_._1881

10. D-fructose transport via PEP:Pyr PTS
   Phosphoenolpyruvate [cytosol] + D-Fructose [extracellular] <=> Pyruvate [cytosol] + D-fructose-1-phosphate [cytosol]
   Genes: (543734_._4_._peg_._1475 or 543734_._4_._peg_._382) and (543734_._4_._peg_._1475 or 543734_._4_._peg_._382) and 543734_._4_._peg_._1475 and 543734_._4_._peg_._1881

11. mannitol transport via PEP:Pyr PTS
   Phosphoenolpyruvate [cytosol] + D-Mannitol [extracellular] <=> Pyruvate [cytosol] + D-mannitol-1-phosphate [cytosol]
   Genes: (543734_._4_._peg_._2970 or 543734_._4_._peg_._431) and (543734_._4_._peg_._2970 or 543734_._4_._peg_._431) and 543734_._4_._peg_._1881 and 543734_._4_._peg_._2968

12. maltose transport via PEP:Pyr PTS
   Phosphoenolpyruvate [cytosol] + Maltose [extracellular] <=> Pyruvate [cytosol] + maltose-6-phosphate [cytosol]
   Genes: 543734_._4_._peg_._1881 and 543734_._4_._peg_._2746 and 543734_._4_._peg_._2746

13. sucrose transport via PEP:Pyr PTS
   Phosphoenolpyruvate [cytosol] + Sucrose [extracellular] <=> Pyruvate [cytosol] + 6-Phosphosucrose [cytosol]
   Genes: (543734_._4_._peg_._2169 or 543734_._4_._peg_._2170) and (543734_._4_._peg_._2169 or 543734_._4_._peg_._2170) and 543734_._4_._peg_._1881

14. Galactitol transport via PEP:Pyr PTS
   Phosphoenolpyruvate [cytosol] + Dulcose [extracellular] <=> Pyruvate [cytosol] + Galactitol 1-phosphate [cytosol]
   Genes: 543734_._4_._peg_._1881 and 543734_._4_._peg_._2713 and 543734_._4_._peg_._2821

15. N-Acetyl-D-glucosamine transport via PEP:Pyr PTS
   Phosphoenolpyruvate [cytosol] + N-Acetyl-D-glucosamine [extracellular] <=> Pyruvate [cytosol] + N-Acetyl-D-glucosamine 6-phosphate [cytosol]
   Genes: 543734_._4_._peg_._1881

16. arbutin transport via PEP:Pyr PTS
   Phosphoenolpyruvate [cytosol] + Ursin [extracellular] <=> Pyruvate [cytosol] + Arbutin-6P [cytosol]
   Genes: (543734_._4_._peg_._1187 or 543734_._4_._peg_._2254) and (543734_._4_._peg_._1187 or 543734_._4_._peg_._2254) and (543734_._4_._peg_._1187 or 543734_._4_._peg_._2254) and 543734_._4_._peg_._1881

17. Lactose transport via PEP:Pyr PTS
   Phosphoenolpyruvate [cytosol] + LACT [extracellular] <=> Pyruvate [cytosol] + Lactose-6-phosphate [cytosol]
   Genes: 543734_._4_._peg_._690 or 543734_._4_._peg_._692 or 543734_._4_._peg_._690

18. D-sorbitol transport via PEP:Pyr PTS
   Phosphoenolpyruvate [cytosol] + Sorbitol [extracellular] <=> Pyruvate [cytosol] + Sorbitol 6-phosphate [cytosol]
   Genes: 543734_._4_._peg_._1881 and 543734_._4_._peg_._2773 and 543734_._4_._peg_._2775

19. D-mannose transport via PEP:Pyr PTS
   Phosphoenolpyruvate [cytosol] + D-Mannose [extracellular] <=> Pyruvate [cytosol] + D-mannose-6-phosphate [cytosol]
   Genes: (543734_._4_._peg_._2793 or 543734_._4_._peg_._2903 or 543734_._4_._peg_._354 or 543734_._4_._peg_._395 or 543734_._4_._peg_._408) or ((543734_._4_._peg_._2794 or 543734_._4_._peg_._2904 or 543734_._4_._peg_._353) and (543734_._4_._peg_._2905 or 543734_._4_._peg_._457) and 543734_._4_._peg_._1881 and 543734_._4_._peg_._2905)

20. D-glucose transport via PEP:Pyr PTS
   D-Glucose [extracellular] + Phosphoenolpyruvate [cytosol] <=> Pyruvate [cytosol] + D-glucose-6-phosphate [cytosol]
   Genes: 543734_._4_._peg_._1881 or (543734_._4_._peg_._2746 and 543734_._4_._peg_._2746)

21. trehalose transport via PEP:Pyr PTS
   Phosphoenolpyruvate [cytosol] + TRHL [extracellular] <=> Pyruvate [cytosol] + Trehalose 6-phosphate [cytosol]
   Genes: 543734_._4_._peg_._1881 and 543734_._4_._peg_._654 and 543734_._4_._peg_._654

22. cellobiose transport via PEP:Pyr PTS
   Phosphoenolpyruvate [cytosol] + CELB [extracellular] <=> Pyruvate [cytosol] + cellobiose 6-phoshate [cytosol]
   Genes: ((543734_._4_._peg_._1900 or 543734_._4_._peg_._2147 or 543734_._4_._peg_._2709 or 543734_._4_._peg_._2891 or 543734_._4_._peg_._494) and (543734_._4_._peg_._1901 or 543734_._4_._peg_._2143 or 543734_._4_._peg_._2703 or 543734_._4_._peg_._2894 or 543734_._4_._peg_._493)) or (543734_._4_._peg_._1902 or 543734_._4_._peg_._2315 or 543734_._4_._peg_._2704 or 543734_._4_._peg_._2893 or 543734_._4_._peg_._496)

23. Cadmium-translocating P-type ATPase, EC 3.6.3.3, 3.6.3.46, 3.A.3.-.-
   H2O [cytosol] + ATP [cytosol] + Cd2+ [cytosol] => ADP [cytosol] + Phosphate [cytosol] + H+ [cytosol] + Cd2+ [extracellular]
   Genes: 543734_._4_._peg_._103 or 543734_._4_._peg_._1866 or 543734_._4_._peg_._58

24. ATP phosphohydrolase (glycerol-3-phosphate-importing), EC 3.6.3.20, 7.6.2.j
   H2O [cytosol] + ATP [cytosol] + Glycerol-3-phosphate [extracellular] => ADP [cytosol] + Phosphate [cytosol] + H+ [cytosol] + Glycerol-3-phosphate [cytosol]
   Genes: 543734_._4_._peg_._2839 or 543734_._4_._peg_._2837 or 543734_._4_._peg_._2838

25. H2Ot5
   H2O [cytosol] => H2O [extracellular]

26. oligopeptide-transporting ATPase, EC 3.6.3.23, 3.A.1.5.-
   H2O [cytosol] + ATP [cytosol] + Cys-Gly [extracellular] => ADP [cytosol] + Phosphate [cytosol] + H+ [cytosol] + Cys-Gly [cytosol]
   Genes: (543734_._4_._peg_._1733 or 543734_._4_._peg_._1999 or 543734_._4_._peg_._2131) or (543734_._4_._peg_._1730 or 543734_._4_._peg_._2002 or 543734_._4_._peg_._2133) or (543734_._4_._peg_._1734 or 543734_._4_._peg_._2000 or 543734_._4_._peg_._2132) or (543734_._4_._peg_._1336 or 543734_._4_._peg_._160 or 543734_._4_._peg_._1729 or 543734_._4_._peg_._2037 or 543734_._4_._peg_._2135 or 543734_._4_._peg_._2874 or 543734_._4_._peg_._293)

27. D-gluconate transport via proton symport, reversible
   H+ [extracellular] + GLCN [extracellular] <=> H+ [cytosol] + GLCN [cytosol]
   Genes: 543734_._4_._peg_._220

28. Ammonia transport via diffusion
   NH3 [extracellular] <=> NH3 [cytosol]
   Genes: 543734_._4_._peg_._676

29. hexanesulfonate transport via ABC system
   H2O [cytosol] + ATP [cytosol] + hexanesulfonate [extracellular] => ADP [cytosol] + Phosphate [cytosol] + H+ [cytosol] + hexanesulfonate [cytosol]
   Genes: 543734_._4_._peg_._2504

30. iron (II) transport via ABC system
   H2O [cytosol] + ATP [cytosol] + Fe2+ [extracellular] => ADP [cytosol] + Phosphate [cytosol] + H+ [cytosol] + Fe2+ [cytosol]
   Genes: 543734_._4_._peg_._1942

31. oligopeptide-transporting ATPase, EC 3.6.3.23, 3.A.1.5.-
   H2O [cytosol] + ATP [cytosol] + Gly-Met [extracellular] => ADP [cytosol] + Phosphate [cytosol] + H+ [cytosol] + Gly-Met [cytosol]
   Genes: (543734_._4_._peg_._1733 or 543734_._4_._peg_._1999 or 543734_._4_._peg_._2131) or (543734_._4_._peg_._1730 or 543734_._4_._peg_._2002 or 543734_._4_._peg_._2133) or (543734_._4_._peg_._1734 or 543734_._4_._peg_._2000 or 543734_._4_._peg_._2132) or (543734_._4_._peg_._1336 or 543734_._4_._peg_._160 or 543734_._4_._peg_._1729 or 543734_._4_._peg_._2037 or 543734_._4_._peg_._2135 or 543734_._4_._peg_._2874 or 543734_._4_._peg_._293)

32. phosphate-transporting ATPase, EC 3.6.3.27, 3.A.1.7.-, 7.3.2.1
   H2O [cytosol] + ATP [cytosol] + Phosphate [extracellular] <=> ADP [cytosol] + 2 Phosphate [cytosol] + H+ [cytosol]
   Genes: (543734_._4_._peg_._1420 or 543734_._4_._peg_._971) and (543734_._4_._peg_._974 or 543734_._4_._peg_._975) and 543734_._4_._peg_._972 and 543734_._4_._peg_._973

33. nonpolar-amino-acid-transporting ATPase, EC 3.6.3.22
   H2O [cytosol] + ATP [cytosol] + L-Methionine [extracellular] => ADP [cytosol] + Phosphate [cytosol] + L-Methionine [cytosol] + H+ [cytosol]
   Genes: (543734_._4_._peg_._1308 or 543734_._4_._peg_._1309 or 543734_._4_._peg_._463) and 543734_._4_._peg_._1311

34. cytochrome oxidase bo3 (ubiquinol-8: 2.5 protons)
   0.5 O2 [cytosol] + 2.5 H+ [cytosol] + Ubiquinol-8 [cytosol] => H2O [cytosol] + 2.5 H+ [extracellular] + Ubiquinone-8 [cytosol]
   Genes: (543734_._4_._peg_._13 or 543734_._4_._peg_._14 or 543734_._4_._peg_._2271) and (543734_._4_._peg_._13 or 543734_._4_._peg_._14 or 543734_._4_._peg_._2272)

35. Choline ABC transport
   H2O [cytosol] + ATP [cytosol] + Choline sulfate [extracellular] => ADP [cytosol] + Phosphate [cytosol] + H+ [cytosol] + Choline sulfate [cytosol]
   Genes: 543734_._4_._peg_._55

36. zinc transport via ABC system, EC 3.A.1.15.-, 7.2.2.s
   H2O [cytosol] + ATP [cytosol] + Zn2+ [extracellular] => ADP [cytosol] + Phosphate [cytosol] + Zn2+ [cytosol] + H+ [cytosol]
   Genes: 543734_._4_._peg_._231

37. choline transport via ABC system
   H2O [cytosol] + ATP [cytosol] + Choline [extracellular] => ADP [cytosol] + Phosphate [cytosol] + H+ [cytosol] + Choline [cytosol]
   Genes: 543734_._4_._peg_._55

38. oligopeptide-transporting ATPase, EC 3.6.3.23, 3.A.1.5.-
   H2O [cytosol] + ATP [cytosol] + ala-L-asp-L [extracellular] => ADP [cytosol] + Phosphate [cytosol] + H+ [cytosol] + ala-L-asp-L [cytosol]
   Genes: (543734_._4_._peg_._1733 or 543734_._4_._peg_._1999 or 543734_._4_._peg_._2131) or (543734_._4_._peg_._1730 or 543734_._4_._peg_._2002 or 543734_._4_._peg_._2133) or (543734_._4_._peg_._1734 or 543734_._4_._peg_._2000 or 543734_._4_._peg_._2132) or (543734_._4_._peg_._1336 or 543734_._4_._peg_._160 or 543734_._4_._peg_._1729 or 543734_._4_._peg_._2037 or 543734_._4_._peg_._2135 or 543734_._4_._peg_._2874 or 543734_._4_._peg_._293)

39. melibiose transport in via symport
   H+ [extracellular] + Melibiose [extracellular] <=> H+ [cytosol] + Melibiose [cytosol]
   Genes: 543734_._4_._peg_._1937

40. ethanesulfonate transport via ABC system
   H2O [cytosol] + ATP [cytosol] + ethanesulfonate [extracellular] => ADP [cytosol] + Phosphate [cytosol] + H+ [cytosol] + ethanesulfonate [cytosol]
   Genes: 543734_._4_._peg_._2504

41. ATP phosphohydrolase (taurine-importing), EC 3.6.3.36, 3.A.1.17.-
   H2O [cytosol] + ATP [cytosol] + Taurine [extracellular] => ADP [cytosol] + Phosphate [cytosol] + H+ [cytosol] + Taurine [cytosol]
   Genes: 543734_._4_._peg_._2504

42. Gly-Phe ABC transporters, EC 3.A.1.5.-
   H2O [cytosol] + ATP [cytosol] + Gly-Phe [extracellular] => ADP [cytosol] + Phosphate [cytosol] + H+ [cytosol] + Gly-Phe [cytosol]
   Genes: (543734_._4_._peg_._1733 or 543734_._4_._peg_._1999 or 543734_._4_._peg_._2131) or (543734_._4_._peg_._1730 or 543734_._4_._peg_._2002 or 543734_._4_._peg_._2133) or (543734_._4_._peg_._1734 or 543734_._4_._peg_._2000 or 543734_._4_._peg_._2132) or (543734_._4_._peg_._1336 or 543734_._4_._peg_._160 or 543734_._4_._peg_._1729 or 543734_._4_._peg_._2037 or 543734_._4_._peg_._2135 or 543734_._4_._peg_._2874 or 543734_._4_._peg_._293)

43. D-serine transport via proton symport, EC 2.A.3.1.-
   H+ [extracellular] + D-Serine [extracellular] <=> H+ [cytosol] + D-Serine [cytosol]
   Genes: 543734_._4_._peg_._1113

44. SERt2, EC 2.A.42.-.-
   L-Serine [extracellular] + H+ [extracellular] <=> L-Serine [cytosol] + H+ [cytosol]
   Genes: 543734_._4_._peg_._1113

45. D-xylose transport in via proton symport
   H+ [extracellular] + Xylose [extracellular] <=> H+ [cytosol] + Xylose [cytosol]
   Genes: 543734_._4_._peg_._603

46. D-methionine transport via ABC system, EC 7.4.2.j
   H2O [cytosol] + ATP [cytosol] + D-Methionine [extracellular] => ADP [cytosol] + Phosphate [cytosol] + H+ [cytosol] + D-Methionine [cytosol]
   Genes: (543734_._4_._peg_._1308 or 543734_._4_._peg_._1309 or 543734_._4_._peg_._463) and 543734_._4_._peg_._1311

47. Butyro-betaine ABC transport
   H2O [cytosol] + ATP [cytosol] + Butyro-betaine [extracellular] => ADP [cytosol] + Phosphate [cytosol] + H+ [cytosol] + Butyro-betaine [cytosol]
   Genes: (543734_._4_._peg_._2211 or 543734_._4_._peg_._2667) and (543734_._4_._peg_._2212 or 543734_._4_._peg_._2667) and (543734_._4_._peg_._2213 or 543734_._4_._peg_._2666)

48. Gly-Cys ABC transporters, EC 3.A.1.5.-
   H2O [cytosol] + ATP [cytosol] + Gly-Cys [extracellular] => ADP [cytosol] + Phosphate [cytosol] + H+ [cytosol] + Gly-Cys [cytosol]
   Genes: (543734_._4_._peg_._1733 or 543734_._4_._peg_._1999 or 543734_._4_._peg_._2131) or (543734_._4_._peg_._1730 or 543734_._4_._peg_._2002 or 543734_._4_._peg_._2133) or (543734_._4_._peg_._1734 or 543734_._4_._peg_._2000 or 543734_._4_._peg_._2132) or (543734_._4_._peg_._1336 or 543734_._4_._peg_._160 or 543734_._4_._peg_._1729 or 543734_._4_._peg_._2037 or 543734_._4_._peg_._2135 or 543734_._4_._peg_._2874 or 543734_._4_._peg_._293)

49. Xanthine ion-coupled transport, EC 2.A.40.-.-
   H+ [extracellular] + XAN [extracellular] <=> H+ [cytosol] + XAN [cytosol]
   Genes: 543734_._4_._peg_._1200

50. oligopeptide-transporting ATPase, EC 3.6.3.23, 3.A.1.5.-
   H2O [cytosol] + ATP [cytosol] + Gly-Gln [extracellular] => ADP [cytosol] + Phosphate [cytosol] + H+ [cytosol] + Gly-Gln [cytosol]
   Genes: (543734_._4_._peg_._1733 or 543734_._4_._peg_._1999 or 543734_._4_._peg_._2131) or (543734_._4_._peg_._1730 or 543734_._4_._peg_._2002 or 543734_._4_._peg_._2133) or (543734_._4_._peg_._1734 or 543734_._4_._peg_._2000 or 543734_._4_._peg_._2132) or (543734_._4_._peg_._1336 or 543734_._4_._peg_._160 or 543734_._4_._peg_._1729 or 543734_._4_._peg_._2037 or 543734_._4_._peg_._2135 or 543734_._4_._peg_._2874 or 543734_._4_._peg_._293)

51. riboflavin transport in via proton symport
   H+ [extracellular] + Riboflavin [extracellular] <=> H+ [cytosol] + Riboflavin [cytosol]
   Genes: 543734_._4_._peg_._1499

52. ATP phosphohydrolase (disaccharide-importing), EC 3.6.3.18
   H2O [cytosol] + ATP [cytosol] + Amylotriose [extracellular] => ADP [cytosol] + Phosphate [cytosol] + H+ [cytosol] + Amylotriose [cytosol]
   Genes: 543734_._4_._peg_._1073

53. D-alanine transport via proton symport, EC 2.A.3.1.-
   H+ [extracellular] + D-Alanine [extracellular] <=> H+ [cytosol] + D-Alanine [cytosol]
   Genes: 543734_._4_._peg_._1113 or 543734_._4_._peg_._1113

54. monosaccharide-transporting ATPase, EC 3.6.3.17
   H2O [cytosol] + ATP [cytosol] + Thyminose [extracellular] => ADP [cytosol] + Phosphate [cytosol] + H+ [cytosol] + Thyminose [cytosol]
   Genes: 543734_._4_._peg_._309 and 543734_._4_._peg_._310 and 543734_._4_._peg_._311

55. Maltose-ABC transport, EC 3.6.3.18, 3.6.3.19, 3.A.1.1.-
   H2O [cytosol] + ATP [cytosol] + Maltose [extracellular] => ADP [cytosol] + Phosphate [cytosol] + H+ [cytosol] + Maltose [cytosol]
   Genes: 543734_._4_._peg_._1073

56. Isethionate transport via ABC system
   H2O [cytosol] + ATP [cytosol] + Isethionate [extracellular] => ADP [cytosol] + Phosphate [cytosol] + H+ [cytosol] + Isethionate [cytosol]
   Genes: 543734_._4_._peg_._2504

57. butanesulfonate transport via ABC system
   H2O [cytosol] + ATP [cytosol] + butanesulfonate [extracellular] => ADP [cytosol] + Phosphate [cytosol] + H+ [cytosol] + butanesulfonate [cytosol]
   Genes: 543734_._4_._peg_._2504

58. L-lysine reversible transport via proton symport
   L-Lysine [extracellular] + H+ [extracellular] <=> L-Lysine [cytosol] + H+ [cytosol]
   Genes: 543734_._4_._peg_._1953

59. Glycine betaine transport via ABC system, EC 3.A.1.12.-
   H2O [cytosol] + ATP [cytosol] + BET [extracellular] => ADP [cytosol] + Phosphate [cytosol] + H+ [cytosol] + BET [cytosol]
   Genes: ((543734_._4_._peg_._2211 or 543734_._4_._peg_._2667) and (543734_._4_._peg_._2212 or 543734_._4_._peg_._2667) and (543734_._4_._peg_._2213 or 543734_._4_._peg_._2666)) or (543734_._4_._peg_._2213 or 543734_._4_._peg_._2666)

60. Gly-Try ABC transporters, EC 3.A.1.5.-
   H2O [cytosol] + ATP [cytosol] + Gly-Tyr [extracellular] => ADP [cytosol] + Phosphate [cytosol] + H+ [cytosol] + Gly-Tyr [cytosol]
   Genes: (543734_._4_._peg_._1733 or 543734_._4_._peg_._1999 or 543734_._4_._peg_._2131) or (543734_._4_._peg_._1730 or 543734_._4_._peg_._2002 or 543734_._4_._peg_._2133) or (543734_._4_._peg_._1734 or 543734_._4_._peg_._2000 or 543734_._4_._peg_._2132) or (543734_._4_._peg_._1336 or 543734_._4_._peg_._160 or 543734_._4_._peg_._1729 or 543734_._4_._peg_._2037 or 543734_._4_._peg_._2135 or 543734_._4_._peg_._2874 or 543734_._4_._peg_._293)

61. ATP phosphohydrolase (ferric-ion-transporting), EC 3.6.3.30, 7.2.2.e
   H2O [cytosol] + ATP [cytosol] + fe3 [extracellular] => ADP [cytosol] + Phosphate [cytosol] + H+ [cytosol] + fe3 [cytosol]

62. Proton sodium antiport
   H+ [cytosol] + Na+ [extracellular] <=> H+ [extracellular] + Na+ [cytosol]
   Genes: (543734_._4_._peg_._591 or 543734_._4_._peg_._782) or 543734_._4_._peg_._667 or 543734_._4_._peg_._667

63. manganese transport in via proton symport, EC 2.A.55.-.-
   Mn2+ [extracellular] + H+ [extracellular] => Mn2+ [cytosol] + H+ [cytosol]
   Genes: 543734_._4_._peg_._2055 or 543734_._4_._peg_._2467 or 543734_._4_._peg_._32

64. cobalt transport in/out via permease (no H+)
   Co2+ [cytosol] <=> Co2+ [extracellular]
   Genes: 543734_._4_._peg_._2032 or 543734_._4_._peg_._30 or 543734_._4_._peg_._766 or 543734_._4_._peg_._947

65. arsenobetaine transport in via ABC system
   H2O [cytosol] + ATP [cytosol] + ARSENOBETAINE [extracellular] => ADP [cytosol] + Phosphate [cytosol] + H+ [cytosol] + ARSENOBETAINE [cytosol]
   Genes: (543734_._4_._peg_._2211 or 543734_._4_._peg_._2667) and (543734_._4_._peg_._2212 or 543734_._4_._peg_._2667) and (543734_._4_._peg_._2213 or 543734_._4_._peg_._2666)

66. L-methionine S-oxide transport via ABC system
   H2O [cytosol] + ATP [cytosol] + L-Methionine S-oxide [extracellular] => ADP [cytosol] + Phosphate [cytosol] + H+ [cytosol] + L-Methionine S-oxide [cytosol]
   Genes: (543734_._4_._peg_._1308 or 543734_._4_._peg_._1309 or 543734_._4_._peg_._463) and 543734_._4_._peg_._1311

67. Mercury (Hg+2) ABC transporter
   H2O [cytosol] + ATP [cytosol] + Hg2+ [cytosol] => ADP [cytosol] + Phosphate [cytosol] + H+ [cytosol] + Hg2+ [extracellular]
   Genes: 543734_._4_._peg_._103 or 543734_._4_._peg_._1866 or 543734_._4_._peg_._58

68. oligopeptide-transporting ATPase, EC 3.6.3.23, 3.A.1.5.-
   H2O [cytosol] + ATP [cytosol] + Ala-Leu [extracellular] => ADP [cytosol] + Phosphate [cytosol] + H+ [cytosol] + Ala-Leu [cytosol]
   Genes: (543734_._4_._peg_._1733 or 543734_._4_._peg_._1999 or 543734_._4_._peg_._2131) or (543734_._4_._peg_._1730 or 543734_._4_._peg_._2002 or 543734_._4_._peg_._2133) or (543734_._4_._peg_._1734 or 543734_._4_._peg_._2000 or 543734_._4_._peg_._2132) or (543734_._4_._peg_._1336 or 543734_._4_._peg_._160 or 543734_._4_._peg_._1729 or 543734_._4_._peg_._2037 or 543734_._4_._peg_._2135 or 543734_._4_._peg_._2874 or 543734_._4_._peg_._293)

69. cysteate transport via ABC system
   H2O [cytosol] + ATP [cytosol] + L-Cysteate [extracellular] => ADP [cytosol] + Phosphate [cytosol] + H+ [cytosol] + L-Cysteate [cytosol]
   Genes: 543734_._4_._peg_._2504

70. oligopeptide-transporting ATPase, EC 3.6.3.23
   H2O [cytosol] + ATP [cytosol] + gly-asp-L [extracellular] => ADP [cytosol] + Phosphate [cytosol] + H+ [cytosol] + gly-asp-L [cytosol]
   Genes: (543734_._4_._peg_._1733 or 543734_._4_._peg_._1999 or 543734_._4_._peg_._2131) or (543734_._4_._peg_._1730 or 543734_._4_._peg_._2002 or 543734_._4_._peg_._2133) or (543734_._4_._peg_._1734 or 543734_._4_._peg_._2000 or 543734_._4_._peg_._2132) or (543734_._4_._peg_._1336 or 543734_._4_._peg_._160 or 543734_._4_._peg_._1729 or 543734_._4_._peg_._2037 or 543734_._4_._peg_._2135 or 543734_._4_._peg_._2874 or 543734_._4_._peg_._293)

71. MOPS transport via ABC system
   H2O [cytosol] + ATP [cytosol] + MOPS [extracellular] => ADP [cytosol] + Phosphate [cytosol] + H+ [cytosol] + MOPS [cytosol]
   Genes: 543734_._4_._peg_._2504

72. cytochrome oxidase bd (menaquinol-8: 2 protons)
   0.5 O2 [cytosol] + 2 H+ [cytosol] + Menaquinol 8 [cytosol] => H2O [cytosol] + 2 H+ [extracellular] + Menaquinone 8 [cytosol]
   Genes: (543734_._4_._peg_._13 or 543734_._4_._peg_._14 or 543734_._4_._peg_._2272) or (543734_._4_._peg_._13 or 543734_._4_._peg_._14 or 543734_._4_._peg_._2271)

73. Crotono-betaine ABC transport
   H2O [cytosol] + ATP [cytosol] + crotonobetaine [extracellular] => ADP [cytosol] + Phosphate [cytosol] + H+ [cytosol] + crotonobetaine [cytosol]
   Genes: (543734_._4_._peg_._2211 or 543734_._4_._peg_._2667) and (543734_._4_._peg_._2212 or 543734_._4_._peg_._2667) and (543734_._4_._peg_._2213 or 543734_._4_._peg_._2666)

74. sulfoacetate transport via ABC system
   H2O [cytosol] + ATP [cytosol] + Sulfoacetate [extracellular] => ADP [cytosol] + Phosphate [cytosol] + H+ [cytosol] + Sulfoacetate [cytosol]
   Genes: 543734_._4_._peg_._2504

75. Dipeptide transport via ABC system (gly-pro-L), EC 3.A.1.5.-
   H2O [cytosol] + ATP [cytosol] + gly-pro-L [extracellular] => ADP [cytosol] + Phosphate [cytosol] + H+ [cytosol] + gly-pro-L [cytosol]
   Genes: (543734_._4_._peg_._1733 or 543734_._4_._peg_._1999 or 543734_._4_._peg_._2131) or (543734_._4_._peg_._1730 or 543734_._4_._peg_._2002 or 543734_._4_._peg_._2133) or (543734_._4_._peg_._1734 or 543734_._4_._peg_._2000 or 543734_._4_._peg_._2132) or (543734_._4_._peg_._1336 or 543734_._4_._peg_._160 or 543734_._4_._peg_._1729 or 543734_._4_._peg_._2037 or 543734_._4_._peg_._2135 or 543734_._4_._peg_._2874 or 543734_._4_._peg_._293)

76. maltohexaose transport via ABC system
   H2O [cytosol] + ATP [cytosol] + Maltohexaose [extracellular] => ADP [cytosol] + Phosphate [cytosol] + H+ [cytosol] + Maltohexaose [cytosol]
   Genes: 543734_._4_._peg_._1073

77. Gly-Leu ABC transporters, EC 3.A.1.5.-
   H2O [cytosol] + ATP [cytosol] + Gly-Leu [extracellular] => ADP [cytosol] + Phosphate [cytosol] + H+ [cytosol] + Gly-Leu [cytosol]
   Genes: (543734_._4_._peg_._1733 or 543734_._4_._peg_._1999 or 543734_._4_._peg_._2131) or (543734_._4_._peg_._1730 or 543734_._4_._peg_._2002 or 543734_._4_._peg_._2133) or (543734_._4_._peg_._1734 or 543734_._4_._peg_._2000 or 543734_._4_._peg_._2132) or (543734_._4_._peg_._1336 or 543734_._4_._peg_._160 or 543734_._4_._peg_._1729 or 543734_._4_._peg_._2037 or 543734_._4_._peg_._2135 or 543734_._4_._peg_._2874 or 543734_._4_._peg_._293)

78. ABC-type manganese permease complex, EC 3.6.3.35, 3.A.1.15.-, 7.2.2.c
   H2O [cytosol] + ATP [cytosol] + Mn2+ [extracellular] => ADP [cytosol] + Phosphate [cytosol] + Mn2+ [cytosol] + H+ [cytosol]
   Genes: 543734_._4_._peg_._2476 and 543734_._4_._peg_._2477 and 543734_._4_._peg_._2478

79. O2 transport via diffusion
   O2 [extracellular] <=> O2 [cytosol]

80. Dipeptide transport via ABC system (gly-glu)
   H2O [cytosol] + ATP [cytosol] + gly-glu-L [extracellular] => ADP [cytosol] + Phosphate [cytosol] + H+ [cytosol] + gly-glu-L [cytosol]
   Genes: (543734_._4_._peg_._1733 or 543734_._4_._peg_._1999 or 543734_._4_._peg_._2131) or (543734_._4_._peg_._1730 or 543734_._4_._peg_._2002 or 543734_._4_._peg_._2133) or (543734_._4_._peg_._1734 or 543734_._4_._peg_._2000 or 543734_._4_._peg_._2132) or (543734_._4_._peg_._1336 or 543734_._4_._peg_._160 or 543734_._4_._peg_._1729 or 543734_._4_._peg_._2037 or 543734_._4_._peg_._2135 or 543734_._4_._peg_._2874 or 543734_._4_._peg_._293)

81. methanesulfonate transport via ABC system
   H2O [cytosol] + ATP [cytosol] + methanesulfonate [extracellular] => ADP [cytosol] + Phosphate [cytosol] + H+ [cytosol] + methanesulfonate [cytosol]
   Genes: 543734_._4_._peg_._2504

82. oligopeptide-transporting ATPase, EC 3.6.3.23, 3.A.1.5.-
   H2O [cytosol] + ATP [cytosol] + Ala-Gln [extracellular] => ADP [cytosol] + Phosphate [cytosol] + H+ [cytosol] + Ala-Gln [cytosol]
   Genes: (543734_._4_._peg_._1733 or 543734_._4_._peg_._1999 or 543734_._4_._peg_._2131) or (543734_._4_._peg_._1730 or 543734_._4_._peg_._2002 or 543734_._4_._peg_._2133) or (543734_._4_._peg_._1734 or 543734_._4_._peg_._2000 or 543734_._4_._peg_._2132) or (543734_._4_._peg_._1336 or 543734_._4_._peg_._160 or 543734_._4_._peg_._1729 or 543734_._4_._peg_._2037 or 543734_._4_._peg_._2135 or 543734_._4_._peg_._2874 or 543734_._4_._peg_._293)

83. Uracil permease, EC 2.A.40.-.-
   H+ [extracellular] + Uracil [extracellular] <=> H+ [cytosol] + Uracil [cytosol]
   Genes: 543734_._4_._peg_._1585

84. ATP phosphohydrolase (polar-amino-acid-importing), EC 3.6.3.21, 7.4.2.1
   H2O [cytosol] + ATP [cytosol] + L-Glutamine [extracellular] => ADP [cytosol] + Phosphate [cytosol] + L-Glutamine [cytosol] + H+ [cytosol]
   Genes: 543734_._4_._peg_._2078 or 543734_._4_._peg_._2923

85. Dipeptide transport via ABC system (met-ala), EC 3.A.1.5.-
   H2O [cytosol] + ATP [cytosol] + met-L-ala-L [extracellular] => ADP [cytosol] + Phosphate [cytosol] + H+ [cytosol] + met-L-ala-L [cytosol]
   Genes: (543734_._4_._peg_._1733 or 543734_._4_._peg_._1999 or 543734_._4_._peg_._2131) or (543734_._4_._peg_._1730 or 543734_._4_._peg_._2002 or 543734_._4_._peg_._2133) or (543734_._4_._peg_._1734 or 543734_._4_._peg_._2000 or 543734_._4_._peg_._2132) or (543734_._4_._peg_._1336 or 543734_._4_._peg_._160 or 543734_._4_._peg_._1729 or 543734_._4_._peg_._2037 or 543734_._4_._peg_._2135 or 543734_._4_._peg_._2874 or 543734_._4_._peg_._293)

86. Dipeptide transport via ABC system (gly-asn), EC 3.A.1.5.-
   H2O [cytosol] + ATP [cytosol] + gly-asn-L [extracellular] => ADP [cytosol] + Phosphate [cytosol] + H+ [cytosol] + gly-asn-L [cytosol]
   Genes: (543734_._4_._peg_._1733 or 543734_._4_._peg_._1999 or 543734_._4_._peg_._2131) or (543734_._4_._peg_._1730 or 543734_._4_._peg_._2002 or 543734_._4_._peg_._2133) or (543734_._4_._peg_._1734 or 543734_._4_._peg_._2000 or 543734_._4_._peg_._2132) or (543734_._4_._peg_._1336 or 543734_._4_._peg_._160 or 543734_._4_._peg_._1729 or 543734_._4_._peg_._2037 or 543734_._4_._peg_._2135 or 543734_._4_._peg_._2874 or 543734_._4_._peg_._293)

87. Potassium uptake, EC 1.A.1.-.-
   K+ [extracellular] <=> K+ [cytosol]
   Genes: 543734_._4_._peg_._828

88. oligopeptide-transporting ATPase, EC 3.6.3.23, 3.A.1.5.-
   H2O [cytosol] + ATP [cytosol] + Ala-His [extracellular] => ADP [cytosol] + Phosphate [cytosol] + H+ [cytosol] + Ala-His [cytosol]
   Genes: (543734_._4_._peg_._1733 or 543734_._4_._peg_._1999 or 543734_._4_._peg_._2131) or (543734_._4_._peg_._1730 or 543734_._4_._peg_._2002 or 543734_._4_._peg_._2133) or (543734_._4_._peg_._1734 or 543734_._4_._peg_._2000 or 543734_._4_._peg_._2132) or (543734_._4_._peg_._1336 or 543734_._4_._peg_._160 or 543734_._4_._peg_._1729 or 543734_._4_._peg_._2037 or 543734_._4_._peg_._2135 or 543734_._4_._peg_._2874 or 543734_._4_._peg_._293)

89. thiamine transport via ABC system, EC 7.6.2.p
   H2O [cytosol] + ATP [cytosol] + Thiamin [extracellular] => ADP [cytosol] + Phosphate [cytosol] + H+ [cytosol] + Thiamin [cytosol]
   Genes: 543734_._4_._peg_._297 and 543734_._4_._peg_._298

90. Myo-inositol transporter 1
   H+ [extracellular] + L-Inositol [extracellular] <=> H+ [cytosol] + L-Inositol [cytosol]
   Genes: 543734_._4_._peg_._1880 or 543734_._4_._peg_._207

91. CO2 transporter via diffusion
   CO2 [extracellular] <=> CO2 [cytosol]

92. chlorideion transport out via diffusion
   Cl- [extracellular] => Cl- [cytosol]

93. Octadecanoate transport via proton symport
   H+ [extracellular] + ocdca [extracellular] => H+ [cytosol] + ocdca [cytosol]

94. Branched chain amino acid:H+ symporter (Isoleucine)
   H+ [extracellular] + L-Isoleucine [extracellular] => H+ [cytosol] + L-Isoleucine [cytosol]

95. L-valine transport in via proton symport
   H+ [extracellular] + L-Valine [extracellular] => H+ [cytosol] + L-Valine [cytosol]

96. NADH dehydrogenase (demethylmenaquinone-8 & 2.8 protons), EC 1.6.5.3
   NAD [cytosol] + 2.8 H+ [extracellular] + 2-Demethylmenaquinol 8 [cytosol] => NADH [cytosol] + 3.8 H+ [cytosol] + 2-Demethylmenaquinone 8 [cytosol]

97. spermidine transport via ABC system, EC 3.6.3.31
   H2O [cytosol] + ATP [cytosol] + Spermidine [extracellular] => ADP [cytosol] + Phosphate [cytosol] + H+ [cytosol] + Spermidine [cytosol]

98. NMN permease
   Nicotinamide ribonucleotide [extracellular] => Nicotinamide ribonucleotide [cytosol]

99. ARGt2
   L-Arginine [extracellular] + H+ [extracellular] => L-Arginine [cytosol] + H+ [cytosol]

100. folate transport via proton simport
   H+ [extracellular] + Folate [extracellular] => H+ [cytosol] + Folate [cytosol]

101. L-tryptophan transport in via proton symport, EC 2.A.3.1.-
   L-Tryptophan [extracellular] + H+ [extracellular] => L-Tryptophan [cytosol] + H+ [cytosol]

102. Heme transport via ABC system
   H2O [cytosol] + ATP [cytosol] + Heme [extracellular] => ADP [cytosol] + Phosphate [cytosol] + Heme [cytosol] + H+ [cytosol]

103. Pantothenate sodium symporter
   PAN [extracellular] + Na+ [extracellular] => PAN [cytosol] + Na+ [cytosol]

104. Menaquinone transport
   Menaquinone 7 [extracellular] => Menaquinone 7 [cytosol]

105. calcium transport in/out via proton antiporter, EC 2.A.19.-.-
   Ca2+ [extracellular] + H+ [cytosol] => Ca2+ [cytosol] + H+ [extracellular]

106. sulfate transport in via proton symport, EC 2.A.53.-.-
   Sulfate [extracellular] + H+ [extracellular] => Sulfate [cytosol] + H+ [cytosol]

107. Copper transport via ABC system
   H2O [cytosol] + ATP [cytosol] + Cu2+ [extracellular] => ADP [cytosol] + Phosphate [cytosol] + Cu2+ [cytosol] + H+ [cytosol]
   Genes: 543734_._4_._peg_._103 or 543734_._4_._peg_._1866 or 543734_._4_._peg_._58

108. Copper-transporting ATPase, EC 3.6.3.-, 3.6.3.4, 3.A.3.-.-
   H2O [cytosol] + ATP [cytosol] + Cu2+ [cytosol] => ADP [cytosol] + Phosphate [cytosol] + Cu2+ [extracellular] + H+ [cytosol]
   Genes: 543734_._4_._peg_._103 or 543734_._4_._peg_._1866 or 543734_._4_._peg_._58

109. Mg2+-importing ATPase, EC 3.6.3.2, 7.2.2.m
   H2O [cytosol] + ATP [cytosol] + Mg [extracellular] => ADP [cytosol] + Phosphate [cytosol] + H+ [cytosol] + Mg [cytosol]

110. magnesium transport in/out via permease (no H+), EC 1.A.35.-.-
   Mg [cytosol] <=> Mg [extracellular]
   Genes: 543734_._4_._peg_._2032 or 543734_._4_._peg_._30 or 543734_._4_._peg_._766 or 543734_._4_._peg_._947

111. monosaccharide-transporting ATPase, EC 3.6.3.17
   H2O [cytosol] + ATP [cytosol] + D-Ribose [extracellular] => ADP [cytosol] + Phosphate [cytosol] + H+ [cytosol] + D-Ribose [cytosol]
   Genes: 543734_._4_._peg_._309 and 543734_._4_._peg_._310 and 543734_._4_._peg_._311

112. D-ribose transport out via ABC system, EC 3.A.1.2.-
   H2O [cytosol] + ATP [cytosol] + D-Ribose [cytosol] => ADP [cytosol] + Phosphate [cytosol] + H+ [cytosol] + D-Ribose [extracellular]
   Genes: 543734_._4_._peg_._309 and 543734_._4_._peg_._310 and 543734_._4_._peg_._311

Subsystem: Transport